iCN718 strain model 470.1295: GLY transport
Organism: Acinetobacter baumannii strain 470.1295
3 reactions.

1. Glycine transport via ABC system (GLYabc)
   ATP C10H12N5O13P3 [cytosol] + Glycine [extracellular space] + H2O [cytosol] → ADP C10H12N5O10P2 [cytosol] + Glycine [cytosol] + H+ [cytosol] + Phosphate [cytosol]

2. Glycine reversible transport via proton symport (GLYt2r)
   Glycine [extracellular space] + H+ [extracellular space] → Glycine [cytosol] + H+ [cytosol]

3. Glycine transport via sodium symport (GLYt4)
   Glycine [extracellular space] + Sodium [extracellular space] → Glycine [cytosol] + Sodium [cytosol]